360106.6 (emmamglass/PATHGENN): Lysine degradation
Organism: Campylobacter fetus subsp. fetus 82-40
3 reactions and 2 genes.
The model file names no subsystems; reactions are grouped by the subsystem or pathway that their identifiers have in BiGG, VMH, KEGG or MetaCyc, so a group may be only a fragment of its pathway.
The model names genes by KEGG entries, such as cff:CFF8240_0917. These are probably homologs, not this organism's own genes.

reaction | equation | compartment | EC | gene rule | PMID
glutarate-semialdehyde:NAD+ oxidoreductase | 5-Oxopentanoate + H2O + NAD <=> Glutarate + NADH + 2 H+ | cytosol | 1.2.1.20 | cff:CFF8240_0917 | -
D-Lysine:2-oxocarboxylate aminotransferase | D-Lysine + 2-Oxo acid <=> 2-Oxo-6-aminocaproate + D-Amino acid | cytosol | 2.6.1.21 | cff:CFF8240_0563 | -
rxn11598 | N6,N6,N6-Trimethyl-L-lysine + 2 Protein <=> 2 H2O + Protein N6,N6,N6-trimethyl-L-lysine | cytosol | 3.4.-.- | - | -

Genes: cff:CFF8240_0917, cff:CFF8240_0563